Genome-scale model of Yarrowia lipolytica W29 (yhong075-sketch/iyali26_gem): Purine metabolism
Organism: Yarrowia lipolytica
86 reactions and 58 genes.

1. 3',5'-cyclic-nucleotide phosphodiesterase (R30), EC 3.1.4.17, 3.1.4.35
   H2O + 3',5'-cyclic dAMP → dAMP  (cytoplasm)
   Genes: COBRAProtein38
   Rhea 16957, 16958; KEGG R01234; MetaNetX MNXR189614

2. 5'-nucleotidase (dAMP) (R980), EC 3.1.3.5, 3.1.3.2, 3.1.3.31, 3.1.3.89
   H2O + dAMP → phosphate + 2'-deoxyadenosine  (cytoplasm)
   Genes: COBRAProtein871 or YALI1_C27229g
   Rhea 29371, 29372; KEGG R02088; MetaNetX MNXR102036

3. purine-nucleoside phosphorylase (deoxyadenosine) (R678), EC 2.4.2.1
   phosphate + 2'-deoxyadenosine ⇌ adenine + 2-deoxy-D-ribofuranose 1-phosphate  (cytoplasm)
   Genes: YALI1_F37714g
   Rhea 27742, 27743; KEGG R02557; MetaNetX MNXR146171

4. adenine phosphoribosyltransferase (R114), EC 2.4.2.7
   adenine + PRPP + 5 H+_p+1 → AMP + diphosphate  (cytoplasm)
   Genes: COBRAProtein102
   MetaNetX MNXR152886

5. purine-nucleoside phosphorylase (adenosine) (R676), EC 2.4.2.1
   phosphate + adenosine ⇌ adenine + alpha-D-ribose 1-phosphate  (cytoplasm)
   Genes: YALI1_F37714g
   Rhea 27642, 27643; KEGG R01561; MetaNetX MNXR133777

6. phosphopentomutase (R649), EC 5.4.2.2
   alpha-D-ribose 1-phosphate ⇌ ribose-5-phosphate  (cytoplasm)
   Genes: YALI1_E02832g or YALI1_E02616g
   Rhea 27658, 27659; KEGG R02749; MetaNetX MNXR146101

7. phosphoribosylpyrophosphate synthetase (R658), EC 2.7.6.1
   ATP + ribose-5-phosphate → 5 H+_p+1 + AMP + PRPP  (cytoplasm)
   Genes: (YALI1_B01428g and COBRAProtein579) or (YALI1_B01428g and YALI1_F32363g)
   Rhea 15609, 15610; KEGG R01049; MetaNetX MNXR189826

8. 5'-phosphoribosylformyl glycinamidine synthetase (R59), EC 6.3.5.3
   H2O + L-glutamine + ATP + 5'-phosphoribosyl-N-formylglycineamide + H+_p+1 → phosphate + L-glutamate + ADP + 5'-phosphoribosyl-N-formylglycineamidine  (cytoplasm)
   Genes: YALI1_F37559g
   Rhea 17129, 17130; KEGG R04463; MetaNetX MNXR165854

9. phopshoribosylaminoimidazole synthetase (R628), EC 6.3.3.1, 6.3.4.13
   ATP + 5'-phosphoribosyl-N-formylglycineamidine → phosphate + ADP + 5'-phosphoribosyl-5-aminoimidazole  (cytoplasm)
   Genes: COBRAProtein556
   Rhea 23032, 23033; KEGG R04208; MetaNetX MNXR108734

10. phosphoribosylaminoimidazole-carboxylase (R653), EC 4.1.1.21
   H2O + CO2 + ATP + 5'-phosphoribosyl-5-aminoimidazole → 2 H+_p+1 + phosphate + ADP + phosphoribosyl-carboxy-aminoimidazole  (cytoplasm)
   Genes: YALI1_B30090g
   Rhea 10792, 10793; KEGG R04209; MetaNetX MNXR108735

11. adenosylmethionine-8-amino-7-oxononanoate transaminase (R119), EC 2.6.1.62
   8-amino-7-oxononanoate + S-adenosyl-L-methionine ⇌ 7,8-diaminononanoate + S-adenosyl-4-methylthio-2-oxobutanoate + H+_p+1  (cytoplasm)
   Genes: YALI1_E25585g or COBRAProtein108 or YALI1_C07360g
   MetaNetX MNXR152974

12. adenylosuccinate lyase (AICAR) (R124), EC 4.3.2.2
   5'-phosphoribosyl-4-(N-succinocarboxamide)-5-aminoimidazole + 2 H+_p+1 → AICAR + fumarate  (cytoplasm)
   Genes: YALI1_B22614g
   Rhea 23920, 23921; KEGG R04559; MetaNetX MNXR189171

13. phosphoribosylaminoimidazolecarboxamide formyltransferase (R654), EC 2.1.2.3
   AICAR + 10-formyl-THF + 2 H+_p+1 ⇌ THF + phosphoribosyl-formamido-carboxamide  (cytoplasm)
   Genes: YALI1_D32209g
   Rhea 22192, 22193; KEGG R04560; MetaNetX MNXR190625

14. inosine monophosphate cyclohydrolase (R421), EC 3.5.4.10
   phosphoribosyl-formamido-carboxamide + 2 H+_p+1 ⇌ H2O + IMP  (cytoplasm)
   Genes: YALI1_D32209g

15. 5'-nucleotidase (IMP) (R57), EC 3.1.3.5, 3.1.3.99
   H2O + IMP → phosphate + inosine  (cytoplasm)
   Genes: COBRAProtein58
   Rhea 27718, 27719; KEGG R01126; MetaNetX MNXR188527

16. inosine phosphorylase (R683), EC 2.4.2.1
   phosphate + inosine ⇌ hypoxanthine + alpha-D-ribose 1-phosphate  (cytoplasm)
   Genes: YALI1_F37714g
   Rhea 27646, 27647; KEGG R01863; MetaNetX MNXR132656

17. hypoxanthine phosphoribosyltransferase (Hypoxanthine) (R414), EC 2.4.2.8
   PRPP + hypoxanthine + 5 H+_p+1 → IMP + diphosphate  (cytoplasm)
   Genes: YALI1_E19958g
   Rhea 17973, 17974; KEGG R01132; MetaNetX MNXR145269

18. adenylosuccinate synthase (R126), EC 6.3.4.4
   IMP + GTP + L-aspartate → 4 H+_p+1 + phosphate + adenylo-succinate + GDP  (cytoplasm)
   Genes: COBRAProtein115
   Rhea 15753, 15754; KEGG R01135; MetaNetX MNXR192666

19. adenylosuccinate lyase (R125), EC 4.3.2.2
   adenylo-succinate + 4 H+_p+1 ⇌ AMP + fumarate  (cytoplasm)
   Genes: YALI1_B22614g
   Rhea 23920, 23921; KEGG R04559; MetaNetX MNXR189171

20. Ap4A hydrolase (R149), EC 3.6.1.41
   H2O + P(1),P(4)-bis(5'-adenosyl) tetraphosphate + 4 H+_p+1 ⇌ 2 ADP  (cytoplasm)
   Genes: COBRAProtein172
   Rhea 24252, 24253; KEGG R00125; MetaNetX MNXR190680

21. ATP adenylyltransferase (R168)
   H+_p+1 + ADP + GTP → phosphate + P1-(5'-adenosyl),P4-(5'-guanosyl) tetraphosphate  (cytoplasm)
   Genes: YALI1_F37916g
   MetaNetX MNXR136085

22. glycinamide ribotide transformylase (R355), EC 2.1.2.2
   10-formyl-THF + 5-phospho-ribosyl-glycineamide + H+_p+1 → 5'-phosphoribosyl-N-formylglycineamide + THF  (cytoplasm)
   Genes: YALI1_D03865g

23. GMP synthase (R369), EC 6.3.5.2
   H2O + L-glutamine + ATP + xanthosine-5-phosphate + 2 H+_p+1 → L-glutamate + AMP + GMP + diphosphate  (cytoplasm)
   Genes: COBRAProtein396
   MetaNetX MNXR180538

24. guanylate kinase (R381), EC 2.7.4.8
   GMP + ATP ⇌ ADP + GDP  (cytoplasm)
   Genes: YALI1_C23511g
   Rhea 20780, 20781; KEGG R00332; MetaNetX MNXR188119

25. guanylate kinase (GMP:dATP) (R382), EC 2.7.4.8
   GMP + dATP ⇌ GDP + dADP  (cytoplasm)
   Genes: YALI1_C23511g
   MetaNetX MNXR188121

26. nucleoside diphosphate kinase (R590), EC 2.7.4.6
   ATP + dADP ⇌ ADP + dATP  (cytoplasm)
   Genes: YALI1_F12874g
   Rhea 27674, 27675; KEGG R01137; MetaNetX MNXR101940

27. deoxyadenylate kinase (R1085), EC 2.7.4.3, 2.7.4.13, 2.7.4.4, 2.7.4.11
   dAMP + ATP ⇌ ADP + dADP  (cytoplasm)
   Genes: YALI1_F12969g or YALI1_B29895g
   Rhea 23100, 23101; KEGG R01547; MetaNetX MNXR96117

28. 5'-nucleotidase (GMP) (R985), EC 3.1.3.5, 3.1.3.-, 3.1.3.2
   H2O + GMP → phosphate + guanosine  (cytoplasm)
   Genes: COBRAProtein871 or YALI1_C27229g
   Rhea 27714, 27715; KEGG R01227; MetaNetX MNXR188143

29. gnnuc (R370), EC 3.2.2.1, 3.2.2.8
   guanosine + H2O → D-ribose + guanine  (cytoplasm)
   Genes: YALI1_F05220g
   Rhea 30771, 30772; KEGG R01677; MetaNetX MNXR145108

30. guanine deaminase (R379), EC 3.5.4.3
   H2O + guanine → ammonium + 9H-xanthine  (cytoplasm)
   Genes: COBRAProtein408
   Rhea 14665, 14666; KEGG R01676; MetaNetX MNXR145141

31. purine-nucleoside phosphorylase (xanthosine) (R684), EC 2.4.2.1
   phosphate + xanthosine ⇌ 9H-xanthine + alpha-D-ribose 1-phosphate  (cytoplasm)
   Genes: YALI1_F37714g
   Rhea 27638, 27639; KEGG R02297; MetaNetX MNXR188726

32. xanthine phosphoribosyltransferase (R800), EC 2.4.2.8, 2.4.2.22
   PRPP + 9H-xanthine + 3 H+_p+1 → diphosphate + xanthosine-5-phosphate  (cytoplasm)
   Genes: YALI1_E19958g
   Rhea 10800, 10801; KEGG R02142; MetaNetX MNXR189022

33. 5'-nucleotidase (XMP) (R986), EC 3.1.3.5
   H2O + xanthosine-5-phosphate + 2 H+_p+1 → phosphate + xanthosine  (cytoplasm)
   Genes: COBRAProtein871 or YALI1_C27229g
   Rhea 28530, 28531; KEGG R02719; MetaNetX MNXR188525

34. xanthine dehydrogenase (R1953), EC 1.17.1.4, 1.1.1.204
   H2O + NAD + 9H-xanthine → NADH + urate  (cytoplasm)
   Genes: COBRAProtein973
   Rhea 16669, 16670; KEGG R02103; MetaNetX MNXR146739

35. urate oxidase (R1954), EC 1.7.3.3
   H2O + oxygen + urate → hydrogen peroxide + 5-hydroxyisourate  (cytoplasm)
   Genes: YALI1_F12895g
   Rhea 21368, 21369; KEGG R02106; MetaNetX MNXR146721

36. hydroxyisourate hydrolase (R1955), EC 3.5.2.17
   H2O + 5-hydroxyisourate → OHCU  (cytoplasm)
   Genes: YALI1_F29836g
   Rhea 23736, 23737; KEGG R06601; MetaNetX MNXR100652

37. OHCU decarboxylase (R1956), EC 4.1.1.97, 4.1.1.-
   OHCU ⇌ CO2 + allantoin  (cytoplasm)
   Genes: COBRAProtein976
   MetaNetX MNXR96142

38. allantoinase (R139), EC 3.5.2.5
   H2O + allantoin ⇌ allantoate  (cytoplasm)
   Genes: YALI1_F30479g
   Rhea 17029, 17030; KEGG R02425; MetaNetX MNXR107498

39. allantoate amidinohydrolase (R138), EC 3.5.3.4
   H2O + allantoate ⇌ urea + ureidoglycolic acid  (cytoplasm)
   Genes: YALI1_D22906g
   MetaNetX MNXR154589

40. ureidoglycolate hydrolase (R785), EC 3.5.3.19, 4.3.2.3
   ureidoglycolic acid → glyoxylate + urea  (cytoplasm)
   Genes: YALI1_F09856g
   Rhea 19809, 19810; KEGG R00469; MetaNetX MNXR105091

41. guanosine phosphorylase (R681), EC 2.4.2.1
   phosphate + guanosine ⇌ guanine + alpha-D-ribose 1-phosphate  (cytoplasm)
   Genes: YALI1_F37714g
   Rhea 13233, 13234; KEGG R02147; MetaNetX MNXR146175

42. guanine phosphoribosyltransferase (R380), EC 2.4.2.7, 2.4.2.-, 2.4.2.8, 2.4.2.22
   PRPP + guanine + 5 H+_p+1 → GMP + diphosphate  (cytoplasm)
   Genes: YALI1_E19958g
   Rhea 25424, 25425; KEGG R01229; MetaNetX MNXR145113

43. purine-nucleoside phosphorylase (deoxyguanosine) (R679), EC 2.4.2.1
   phosphate + 2'-deoxyguanosine ⇌ 2-deoxy-D-ribofuranose 1-phosphate + guanine  (cytoplasm)
   Genes: YALI1_F37714g
   Rhea 27738, 27739; KEGG R01969; MetaNetX MNXR146176

44. purine-nucleoside phosphorylase (deoxyinosine) (R680), EC 2.4.2.1
   phosphate + 2'-deoxyinosine ⇌ 2-deoxy-D-ribofuranose 1-phosphate + hypoxanthine  (cytoplasm)
   Genes: YALI1_F37714g
   Rhea 27750, 27751; KEGG R02748; MetaNetX MNXR146182

45. nucleoside diphosphate kinase (R596), EC 2.7.4.6
   ATP + dIDP ⇌ ADP + dITP + H+_p+1  (cytoplasm)
   Genes: YALI1_F12874g
   MetaNetX MNXR180517

46. phosphoribosyl amino imidazolesuccinocarbozamide synthetase (R650)
   ATP + L-aspartate + phosphoribosyl-carboxy-aminoimidazole ⇌ H+_p+1 + phosphate + ADP + 5'-phosphoribosyl-4-(N-succinocarboxamide)-5-aminoimidazole  (cytoplasm)
   Genes: COBRAProtein574

47. phosphoribosylpyrophosphate amidotransferase (R657), EC 2.4.2.14
   H2O + L-glutamine + PRPP + 4 H+_p+1 → L-glutamate + diphosphate + 5-phosphoribosylamine  (cytoplasm)
   Genes: YALI1_B20153g
   Rhea 14905, 14906; KEGG R01072; MetaNetX MNXR188137

48. phosphoribosylglycinamidine synthetase (R656), EC 6.3.4.13, 6.3.3.1
   ATP + L-glycine + 5-phosphoribosylamine → phosphate + ADP + 5-phospho-ribosyl-glycineamide  (cytoplasm)
   Genes: COBRAProtein556
   Rhea 17453, 17454; KEGG R04144; MetaNetX MNXR188698

49. glycinamide ribonucleotide transformylase (R1892), EC 2.1.2.-, 4.1.1.21
   formate + ATP + 5-phospho-ribosyl-glycineamide → phosphate + ADP + 5'-phosphoribosyl-N-formylglycineamide + H+_p+1  (cytoplasm)
   Genes: YALI1_B30090g
   Rhea 24829, 24830; KEGG R06974; MetaNetX MNXR166374

50. ADP-ribose ribophosphohydrolase (R1912), EC 3.6.1.13, 3.6.1.-, 3.6.1.21, 3.6.1.53
   H2O + ADP-ribose + 2 H+_p+1 → AMP + ribose-5-phosphate  (cytoplasm)
   Genes: YALI1_F33579g
   Rhea 10412, 10413; KEGG R01054; MetaNetX MNXR152012

51. 2'-Deoxyinosine-5'-triphosphate pyrophosphohydrolase (R1952), EC 3.6.1.19, 3.6.1.66
   H2O + dITP → H+_p+1 + diphosphate + 2'-deoxyinosine-5-phosphate  (cytoplasm)
   Genes: COBRAProtein966
   Rhea 28342, 28343; KEGG R03531; MetaNetX MNXR145805

52. IMP dehydrogenase (R417), EC 1.1.1.205
   H2O + IMP + NAD → 2 H+_p+1 + NADH + xanthosine-5-phosphate  (cytoplasm)
   Genes: YALI1_D27148g
   Rhea 11708, 11709; KEGG R01130; MetaNetX MNXR188253

53. 3',5'-cyclic-nucleotide phosphodiesterase (R31), EC 3.1.4.17, 3.1.4.35
   H2O + 3',5'-cyclic IMP → IMP  (cytoplasm)
   Genes: COBRAProtein38
   Rhea 16957, 16958; KEGG R01234; MetaNetX MNXR189614

54. 3',5'-cyclic-nucleotide phosphodiesterase (R33), EC 3.1.4.17, 3.1.4.35
   H2O + 3',5'-cyclic CMP → CMP  (cytoplasm)
   Genes: COBRAProtein38
   Rhea 16957, 16958; KEGG R01234; MetaNetX MNXR189614

55. adenosine monophosphate deaminase (R116), EC 3.5.4.6, 3.5.4.17
   H2O + AMP → ammonium + IMP  (cytoplasm)
   Genes: COBRAProtein104
   Rhea 14777, 14778; KEGG R00181; MetaNetX MNXR190279

56. adenylate cyclase (R120), EC 4.6.1.1
   ATP → 3',5'-cyclic AMP + diphosphate  (cytoplasm)
   Genes: YALI1_B24424g
   Rhea 15389, 15390; KEGG R00089; MetaNetX MNXR95444

57. 3',5'-cyclic-nucleotide phosphodiesterase (R29), EC 3.1.4.17, 3.1.4.35
   H2O + 3',5'-cyclic AMP → AMP  (cytoplasm)
   Genes: YALI1_E38561g or COBRAProtein38
   Rhea 16957, 16958; KEGG R01234; MetaNetX MNXR189614

58. adenylate kinase (R121), EC 2.7.4.3
   AMP + ATP ⇌ 2 ADP  (cytoplasm)
   Genes: COBRAProtein112 or YALI1_B29895g
   Rhea 12973, 12974; KEGG R00127; MetaNetX MNXR95450

59. adenylate kinase (R122), EC 2.7.4.10
   ATP + AMP ⇌ 2 ADP  (mitochondria)
   Genes: YALI1_F33951g
   Rhea 12973, 12974; KEGG R00127; MetaNetX MNXR95450

60. adenylate kinase (GTP) (R123), EC 2.7.4.10
   AMP + GTP ⇌ ADP + GDP  (mitochondria)
   Genes: YALI1_F33951g
   Rhea 29863, 29864; MetaNetX MNXR190581

61. ATP adenylyltransferase (R167), EC 2.7.7.53
   ATP + ADP → 4 H+_p+1 + phosphate + P(1),P(4)-bis(5'-adenosyl) tetraphosphate  (cytoplasm)
   Genes: YALI1_F37916g
   Rhea 16577, 16578; KEGG R00126; MetaNetX MNXR190577

62. ATP adenylyltransferase (R169), EC 2.7.7.53
   GTP + GDP → 4 H+_p+1 + phosphate + P(1),P(4)-bis(5'-guanosyl) tetraphosphate  (cytoplasm)
   Genes: YALI1_F37916g
   MetaNetX MNXR190720

63. NAD nucleosidase nuclear (R567), EC 3.2.2.5
   H2O + NAD → 2 H+_p+1 + ADP-ribose + nicotinamide  (nucleus)
   Genes: YALI1_D26320g or YALI1_D02416g or YALI1_F15334g

64. nucleoside diphosphatase (R583), EC 3.6.1.5
   H2O + ADP → phosphate + AMP  (cytoplasm)
   Genes: YALI1_C27061g

65. nucleoside diphosphatase (R584), EC 3.6.1.5, 3.6.1.42, 3.6.1.6
   H2O + GDP → phosphate + GMP  (cytoplasm)
   Genes: YALI1_C27061g or YALI1_A01198g
   Rhea 22156, 22157; KEGG R00328; MetaNetX MNXR188495

66. nucleoside diphosphate kinase (R594), EC 2.7.4.6
   ATP + GDP ⇌ ADP + GTP  (cytoplasm)
   Genes: YALI1_F12874g
   Rhea 27686, 27687; KEGG R00330; MetaNetX MNXR190718

67. nucleoside triphosphatase (R598), EC 3.6.1.5
   H2O + GTP → phosphate + GDP  (cytoplasm)
   Genes: YALI1_C27061g
   MetaNetX MNXR137380

68. purine-nucleoside phosphorylase (adenosine) (R677), EC 2.4.2.1
   phosphate + adenosine ⇌ adenine + alpha-D-ribose 1-phosphate  (mitochondria)
   Genes: YALI1_F37714g
   Rhea 27642, 27643; KEGG R01561; MetaNetX MNXR133777

69. guanosine phosphorylase (R682), EC 2.4.2.1
   phosphate + guanosine ⇌ alpha-D-ribose 1-phosphate + guanine  (mitochondria)
   Genes: YALI1_F37714g
   Rhea 13233, 13234; KEGG R02147; MetaNetX MNXR146175

70. ribonucleoside-triphosphate reductase (ATP) (R702), EC 1.17.4.2
   ATP + TRX1 → H2O + dATP + TRX1-disulphide  (cytoplasm)
   Genes: YALI1_F02309g

71. ribonucleoside-triphosphate reductase (GTP) (R704), EC 1.17.4.2
   GTP + TRX1 → H2O + TRX1-disulphide + dGTP  (cytoplasm)
   Genes: YALI1_F02309g

72. nucleoside diphosphate kinase (R592), EC 2.7.4.6
   ATP + dGDP ⇌ ADP + dGTP  (cytoplasm)
   Genes: YALI1_F12874g
   Rhea 27690, 27691; KEGG R01857; MetaNetX MNXR96118

73. 2'-Deoxyguanosine 5'-triphosphate diphosphohydrolase (R1945), EC 3.6.1.19, 3.6.1.66
   H2O + dGTP → diphosphate + dGMP  (cytoplasm)
   Genes: COBRAProtein966
   Rhea 28362, 28363; KEGG R01855; MetaNetX MNXR145803

74. deoxyguanylate kinase (dGMP:ATP) (R261), EC 2.7.4.8
   ATP + dGMP ⇌ ADP + dGDP  (cytoplasm)
   Genes: YALI1_C23511g
   Rhea 12697, 12698; KEGG R02090; MetaNetX MNXR153326

75. 5'-nucleotidase (dGMP) (R982), EC 3.1.3.5, 3.1.3.2, 3.1.3.31, 3.1.3.89
   H2O + dGMP → phosphate + 2'-deoxyguanosine  (cytoplasm)
   Genes: COBRAProtein871 or YALI1_C27229g
   Rhea 29379, 29380; KEGG R01968; MetaNetX MNXR145799

76. ribonucleotide reductase (R706), EC 1.17.4.1
   ADP + TRX1 → H2O + dADP + TRX1-disulphide  (cytoplasm)
   Genes: YALI1_D04261g or YALI1_F39330g or YALI1_B05072g
   MetaNetX MNXR173948

77. ribonucleotide reductase (R710), EC 1.17.4.1
   GDP + TRX1 → H2O + dGDP + TRX1-disulphide  (cytoplasm)
   Genes: YALI1_D04261g or YALI1_F39330g or YALI1_B05072g
   MetaNetX MNXR173948

78. 5'-nucleotidase (AMP) (R979), EC 3.1.3.5, 3.1.3.-, 3.1.3.1, 3.1.3.2
   H2O + AMP → phosphate + adenosine  (cytoplasm)
   Genes: COBRAProtein871 or YALI1_C27229g
   Rhea 29375, 29376; KEGG R00183; MetaNetX MNXR188533

79. adenosine kinase (R115), EC 2.7.1.20
   ATP + adenosine → AMP + ADP  (cytoplasm)
   Genes: YALI1_F30754g
   Rhea 20824, 20825; KEGG R00185; MetaNetX MNXR190585

80. GTP diphosphohydrolase (diphosphate-forming); (R1934), EC 3.6.1.19, 3.6.1.66
   H2O + GTP → GMP + diphosphate  (cytoplasm)
   Genes: COBRAProtein966
   Rhea 29391, 29392; KEGG R00426; MetaNetX MNXR188543

81. GTP diphosphate-lyase (cyclizing; 3',5'-cyclic-GMP-forming) (R1935), EC 4.6.1.1
   GTP → 3',5'-cyclic GMP + diphosphate  (cytoplasm)
   Genes: YALI1_B24424g
   Rhea 13665, 13666; KEGG R00434; MetaNetX MNXR189648

82. 3',5'-cyclic-nucleotide phosphodiesterase (R32), EC 3.1.4.17, 3.1.4.35
   H2O + 3',5'-cyclic GMP → GMP  (cytoplasm)
   Genes: COBRAProtein38
   Rhea 16957, 16958; KEGG R01234; MetaNetX MNXR189614

83. nucleoside diphosphatase (R588), EC 3.6.1.5
   H2O + IDP → phosphate + IMP  (cytoplasm)
   Genes: YALI1_C27061g

84. nucleoside diphosphate kinase (R595), EC 2.7.4.6
   ATP + IDP ⇌ ADP + ITP  (cytoplasm)
   Genes: YALI1_F12874g
   Rhea 30347, 30348; KEGG R00722; MetaNetX MNXR189751

85. nucleoside triphosphatase (R601), EC 3.6.1.5
   H2O + ITP → phosphate + IDP  (cytoplasm)
   Genes: YALI1_C27061g
   MetaNetX MNXR137380

86. Inosine 5'-triphosphate pyrophosphohydrolase (R1944), EC 3.6.1.19, 3.6.1.66
   H2O + ITP → IMP + diphosphate  (cytoplasm)
   Genes: COBRAProtein966
   Rhea 29399, 29400; KEGG R00720; MetaNetX MNXR188549